699186.6 (emmamglass/PATHGENN): Pyruvate metabolism
Organism: Enterococcus faecalis R712
13 reactions and 24 genes.
The model file names no subsystems; reactions are grouped by the subsystem or pathway that their identifiers have in BiGG, VMH, KEGG or MetaCyc, so a group may be only a fragment of its pathway.
Gene identifiers with a prefix, such as efi:OG1RF_11568, appear to be sequence matches in KEGG and can belong to other species.

1. (R)-S-Lactoylglutathione methylglyoxal-lyase (isomerizing), EC 4.4.1.5
   (R)-S-Lactoylglutathione ⇌ GSH + 2-Oxopropanal  (cytosol)
   Genes: efi:OG1RF_11568 or min:Minf_1837 or efa:EF1140 or xfu:XFF4834R_chr33400 or cohn:KCTCHS21_57290 or efs:EFS1_0589

2. Glyoxalase Ii, EC 3.1.2.6
   H2O + (R)-S-Lactoylglutathione ⇌ D-Lactate + GSH + H+  (cytosol)
   Genes: efa:EF2432 or bcb:BCB4264_A4375 or phx:KGNDJEFE_00345 or myg:ASO20_01050 or nmg:Nmag_0463

3. D-Lactate Dehydrogenase, EC 1.1.1.28
   NAD + D-Lactate ⇌ NADH + Pyruvate + H+  (cytosol)
   Genes: cac:CA_C1543

4. Ppdk, EC 2.7.9.1
   ATP + Phosphate + Pyruvate → Phosphoenolpyruvate + PPi + AMP + 2 H+  (cytosol)
   Genes: efa:EF1024

5. NTP:pyruvate O2-phosphotransferase, EC 2.7.1.40
   NTP + Pyruvate ⇌ NDP + Phosphoenolpyruvate + H+  (cytosol)
   Genes: efl:EF62_1484

6. 'malic' enzyme, EC 1.1.1.38, 1.1.1.39
   L-Malate + NAD ⇌ NADH + CO2 + Pyruvate  (cytosol)
   Genes: efa:EF1206 or efd:EFD32_2867

7. Pyruvate Formate Lyase, EC 2.3.1.54
   CoA + Pyruvate ⇌ Acetyl-CoA + Formate  (cytosol)
   Genes: efa:EF1613

8. Acetyl Adenylate:Coa Acetyltransferase, EC 6.2.1.1
   CoA + Acetyl adenylate ⇌ AMP + Acetyl-CoA + H+  (cytosol)
   Genes: msv:Mesil_1587 or llm:llmg_0627

9. (R)-Lactate Hydro-Lyase, EC 4.2.1.130
   H2O + 2-Oxopropanal → H+ + D-Lactate  (cytosol)
   Genes: amyc:CU254_23335

10. D-Lactaldehyde Dehydrogenase, EC 1.1.1.21, 1.1.1.78, 1.1.1.79
   D-Lactaldehyde + NAD ⇌ NADH + H+ + 2-Oxopropanal  (cytosol)
   Genes: baci:B1NLA3E_11100

11. Oxaloacetate Carboxy-Lyase (Pyruvate-Forming), EC 1.1.1.38, 1.1.1.40, 4.1.1.112
   Oxaloacetate + H+ → CO2 + Pyruvate  (cytosol)
   Genes: efa:EF3317 or mec:Q7C_232

12. Acylphosphatase, EC 3.6.1.7
   H2O + Acetylphosphate → Phosphate + Acetate + H+  (cytosol)
   Genes: efd:EFD32_2022

13. ATP:acetate adenylyltransferase, EC 6.2.1.1
   ATP + Acetate → Acetyl adenylate + PPi  (cytosol)
   Genes: msv:Mesil_1587 or llm:llmg_0627

Genes: efi:OG1RF_11568, min:Minf_1837, efa:EF1140, xfu:XFF4834R_chr33400, cohn:KCTCHS21_57290, efs:EFS1_0589, efa:EF1024, efa:EF3317, mec:Q7C_232, efa:EF1206, efd:EFD32_2867, msv:Mesil_1587, llm:llmg_0627, efa:EF2432, bcb:BCB4264_A4375, phx:KGNDJEFE_00345, myg:ASO20_01050, nmg:Nmag_0463, amyc:CU254_23335, baci:B1NLA3E_11100, efa:EF1613, efl:EF62_1484, cac:CA_C1543, efd:EFD32_2022